One subsystem of Klebsiella_variicola_Metacyc (JunGeng/Microbiota-D3), a genome-scale metabolic model of Klebsiella variicola: 4 reactions and 4 genes.

1. hydroxyethylthiazole kinase, EC 2.7.1.50
   ATP + 5-(2-hydroxyethyl)-4-methylthiazole → ADP + H+ + 4-methyl-5-(2-phosphooxyethyl)thiazole  (system)
   Genes: WP_012967567.1

2. TMP diphosphorylase;thiamine-phosphate diphosphorylase;thiamine monophosphate pyrophosphorylase;thiamine phosphate synthase, EC 2.5.1.3
   4-amino-2-methyl-5-(diphosphooxymethyl)pyrimidine + H+ + 4-methyl-5-(2-phosphooxyethyl)thiazole → diphosphate + thiamine phosphate  (system)
   Genes: WP_032734021.1

3. HMP kinase;4-amino-2-methyl-5-hydroxymethylpyrimidine kinase;hydroxymethylpyrimidine (HMP) kinase, EC 2.7.1.49
   ATP + 4-amino-2-methyl-5-pyrimidinemethanol → ADP + 4-amino-2-methyl-5-(phosphooxymethyl)pyrimidine + H+  (system)
   Genes: WP_012540940.1 or WP_040968737.1

4. 4-amino-2-methyl-5-phosphomethylpyrimidine kinase;HMP-P kinase;4-amino-2-methyl-5-hydroxymethylpyrimidine phosphate kinase;hydroxymethylpyrimidine phosphate (HMP-P) kinase, EC 2.7.4.7
   4-amino-2-methyl-5-(phosphooxymethyl)pyrimidine + ATP → ADP + 4-amino-2-methyl-5-(diphosphooxymethyl)pyrimidine  (system)
   Genes: WP_040968737.1

Subsystem: thiamine formation from pyrithiamine and oxythiamine (yeast)